One subsystem of C_beijerinckii_791 (DriesClose/Validation-PaRMMoSaHN), a genome-scale metabolic model of an organism or community that the file does not name: 14 reactions and 9 genes.

1. acetyl-CoA:2-oxoglutarate C-acetyltransferase (thioester-hydrolysing, carboxymethyl forming), EC 2.3.3.14, 4.1.3.21
   H+ + CoA + Homocitrate ⇌ H2O + 2-Oxoglutarate + Acetyl-CoA  (cytosol)
   Genes: HFBJIN_00390 or HFBJIN_10465

2. N6-(L-1,3-Dicarboxypropyl)-L-lysine:NAD+ oxidoreductase (L-lysine-forming), EC 1.5.1.7
   H2O + NAD + Saccharopine ⇌ H+ + NADH + 2-Oxoglutarate + L-Lysine  (cytosol)
   Genes: HFBJIN_22495

3. L-2-Aminoadipate:2-oxoglutarate aminotransferase, EC 2.6.1.39
   2-Oxoglutarate + L-2-Aminoadipate ⇌ L-Glutamate + 2-Oxoadipate  (cytosol)
   Genes: HFBJIN_10830 or HFBJIN_20520 or HFBJIN_21725

4. N6-(L-1,3-Dicarboxypropyl)-L-lysine:NADP+ oxidoreductase, EC 1.5.1.10
   H2O + NADP + Saccharopine ⇌ H+ + L-Glutamate + NADPH + 2-Aminoadipate 6-semialdehyde  (cytosol)
   Genes: HFBJIN_22495

5. Isocitrate:NAD+ oxidoreductase (decarboxylating), EC 1.1.1.87, 1.1.1.286
   NAD + Isocitrate → CO2 + NADH + 2-Oxoglutarate  (cytosol)
   Genes: HFBJIN_01275

6. (1R,2S)-1-hydroxybutane-1,2,4-tricarboxylate:NAD+ oxidoreductase (decarboxylating), EC 1.1.1.87, 1.1.1.286
   NAD + Homoisocitrate → CO2 + NADH + 2-Oxoadipate  (cytosol)
   Genes: HFBJIN_01275

7. 2-Hydroxybutane-1,2,4-tricarboxylate hydro-lyase, EC 4.2.1.114
   Homocitrate ⇌ H2O + cis-Homoaconitate  (cytosol)
   Genes: HFBJIN_01265

8. Homoisocitrate hydro-lyase, EC 4.2.1.36
   Homoisocitrate ⇌ H2O + cis-Homoaconitate  (cytosol)
   Genes: HFBJIN_00395 or HFBJIN_01265

9. (R)-(homo)2citrate dehydratase, EC 4.2.1.114
   (R)-(homo)2citrate ⇌ H2O + cis-(homo)2aconitate  (cytosol)
   Genes: HFBJIN_01265

10. cis-(homo)2aconitate hydrolase, EC 4.2.1.114
   H2O + cis-(homo)2aconitate ⇌ (-)threo-iso(homo)2citrate  (cytosol)
   Genes: HFBJIN_01265

11. (R)-(homo)3citrate dehydratase, EC 4.2.1.114
   (R)-(homo)3citrate ⇌ H2O + cis-(homo)3aconitate  (cytosol)
   Genes: HFBJIN_01265

12. cis-(homo)3aconitate hydrolase, EC 4.2.1.114
   H2O + cis-(homo)3aconitate ⇌ (-)threo-iso(homo)3citrate  (cytosol)
   Genes: HFBJIN_01265

13. Isocitrate:NAD+ oxidoreductase (decarboxylating), EC 1.1.1.87, 1.1.1.286
   NAD + D-threo-Isocitric acid → CO2 + NADH + 2-Oxoglutarate  (cytosol)
   Genes: HFBJIN_01275

14. Isocitrate:NAD+ oxidoreductase (decarboxylating), EC 1.1.1.87, 1.1.1.286
   NAD + D-erythro-Isocitric acid → CO2 + NADH + 2-Oxoglutarate  (cytosol)
   Genes: HFBJIN_01275

Subsystem: L-lysine biosynthesis IV